One subsystem of LF82 (PaulineGHG/aucomana), a genome-scale metabolic model of an organism or community that the file does not name: 5 reactions and 11 genes.

reaction | equation | compartment | EC | gene rule | PMID
glucokinase | D-glucopyranose + ATP → D-glucopyranose 6-phosphate + ADP + H+ | cytosol | - | (LF82_1444) or (LF82_0480) or (LF82_0842) or (LF82_1449) or (LF82_1441) or (LF82_0477) | -
Phosphoglucomutase | α-D-glucopyranose 1-phosphate ⇌ D-glucopyranose 6-phosphate | cytosol | - | (LF82_1632) or (LF82_0843) | -
Maltodextrin phosphorylase | a glycogen + phosphate → an α-limit dextrin + α-D-glucopyranose 1-phosphate | cytosol | - | (LF82_0839) or (LF82_1263) | -
4-alpha-glucanotransferase | an α-limit dextrin → a debranched α-limit dextrin | cytosol | - | LF82_1264 | -
Maltodextrin phosphorylase | phosphate + a debranched α-limit dextrin → α-D-glucopyranose 1-phosphate | cytosol | - | (LF82_0839) or (LF82_1263) | -

Subsystem: glycogen degradation II